One subsystem of GCA_900200035.1 (dienerlab/2026_strain_course), a genome-scale metabolic model of an organism or community that the file does not name: 7 reactions and 1 gene.

- H2O + Acetamide -> NH3 + Acetate in the cytosol. Acetamide amidohydrolase (EC 3.5.1.4), encoded by FZTC01000001_1_90. KEGG R00321; MetaNetX MNXR95815.
- H2O + H+ + 2-Phenylacetamide -> NH3 + PACT in the cytosol. 2-phenylacetamide amidohydrolase (EC 3.5.1.4), encoded by FZTC01000001_1_90. KEGG R02540; MetaNetX MNXR95813.
- H2O + Indole-3-acetamide -> NH3 + Indoleacetate in the cytosol. Indole-3-acetamide amidohydrolase (EC 3.5.1.4), encoded by FZTC01000001_1_90. KEGG R03096; MetaNetX MNXR95814.
- H2O + 4-Guanidinobutanamide -> NH3 + 4-Guanidinobutanoate in the cytosol. 4-Guanidinobutanamide amidohydrolase (EC 3.5.1.4), encoded by FZTC01000001_1_90. KEGG R03180; MetaNetX MNXR95812.
- H2O + Acrylamide -> NH3 + Acrylate in the cytosol. AMID5 (EC 3.5.1.4), encoded by FZTC01000001_1_90. KEGG R05551; MetaNetX MNXR95816.
- H2O + Benzamide -> NH3 + Benzoate in the cytosol. Acylamide aminohydrolase (EC 3.5.1.4), encoded by FZTC01000001_1_90. KEGG R05590; MetaNetX MNXR109702.
- H2O + Monocarboxylic acid amide -> NH3 + Carboxylic acid in the cytosol. Monocarboxylic acid amide amidohydrolase (EC 3.5.1.4), encoded by FZTC01000001_1_90. KEGG R03909; MetaNetX MNXR108518.

Subsystem: acrylonitrile degradation I